AGORA2 Cutibacterium acnes HL097PA1: Squalene and cholesterol synthesis
Organism: Cutibacterium acnes HL097PA1
4 reactions and 6 genes.

- (R)-5-Diphosphomevalonate + ATP -> ADP + CO2 + Isopentenyl diphosphate + phosphate in the cytosol. Diphosphomevalonate Decarboxylase, Cytosol, encoded by WP_002531196.1.
- Isopentenyl diphosphate <-> Dimethylallyl diphosphate in the cytosol. Isopentenyl-Diphosphate D-Isomerase (EC 5.3.3.2), encoded by WP_002516279.1 or HMPREF9344_RS10530.
- Farnesyl diphosphate <-> alpha-Farnesene + Diphosphate in the cytosol. (2E,6E)-farnesyl-diphosphate diphosphate-lyase(alpha-farnesene-forming), encoded by HMPREF9344_RS00965 or WP_002524034.1.
- ATP + (R)-mevalonate -> (R)-5-phosphonatomevalonate(3-) + ADP + H+ in the cytosol. Mevalonate Kinase (ATP) Cytosol, encoded by HMPREF9344_RS11975.

Genes: WP_002531196.1, HMPREF9344_RS00965, WP_002524034.1, WP_002516279.1, HMPREF9344_RS10530, HMPREF9344_RS11975